One carbon pool by folate in Paraprevotella clara CAG:116
Subsystem of 1263095.0 (lanl/friendlyNets), a genome-scale metabolic model of Paraprevotella clara CAG:116. It holds 8 reactions and 8 genes.
The model file names no subsystems; reactions are grouped by the subsystem or pathway that their identifiers have in BiGG, VMH, KEGG or MetaCyc, so a group may be only a fragment of its pathway.

reaction | equation | compartment | EC | gene rule | PMID
rxn00910_c0: 5-methyltetrahydrofolate:NADP+ oxidoreductase | NADP + 5-Methyltetrahydrofolate <=> NADPH + 5-10-Methylenetetrahydrofolate + H+ | cytosol | 1.5.1.20 | CCZ00699.1 | -
rxn00907_c0: 5,10-methylenetetrahydrofolate:NADP+ oxidoreductase | NADP + 5-10-Methylenetetrahydrofolate <=> 5-10-Methenyltetrahydrofolate + NADPH | cytosol | 1.5.1.5 | CCZ01275.1 | -
rxn01211_c0: 5,10-Methenyltetrahydrofolate 5-hydrolase(decyclizing) | H2O + 5-10-Methenyltetrahydrofolate <=> H+ + 10-Formyltetrahydrofolate | cytosol | 3.5.4.9 | CCZ01275.1 | -
rxn01652_c0: S-Aminomethyldihydrolipoylprotein:(6S)-tetrahydrofolate aminomethyltransferase (ammonia-forming) | H2O + 5-10-Methenyltetrahydrofolate <=> H+ + 5-Formyltetrahydrofolate | cytosol | 2.1.2.10 | CCZ01554.1 | -
rxn01653_c0: 5-Formyltetrahydrofolate cyclo-ligase (ADP-forming) | 5-Formyltetrahydrofolate + ATP => ADP + Phosphate + 5-10-Methenyltetrahydrofolate | cytosol | 6.3.3.2 | CCZ01414.1 | -
rxn00690_c0: Formate:tetrahydrofolate ligase (ADP-forming) | ATP + Formate + Tetrahydrofolate => ADP + Phosphate + 10-Formyltetrahydrofolate | cytosol | 6.3.4.3 | CCZ02360.1 | -
rxn00686_c0: 5,6,7,8-Tetrahydrofolate:NADP+ oxidoreductase | NADP + Tetrahydrofolate <=> NADPH + H+ + Dihydrofolate | cytosol | 1.5.1.3 | CCZ03250.1 or CCZ00528.1 or CCZ02090.1 | -
rxn01602_c0: Dihydrofolate:NADP+ oxidoreductase | Dihydrofolate + NADP <=> Folate + NADPH + H+ | cytosol | 1.5.1.3 | CCZ03250.1 or CCZ00528.1 or CCZ02090.1 | -